One subsystem of ipbe_liver_stanway2019 (maureencarey/paradigm), a genome-scale metabolic model of an organism or community that the file does not name: 13 reactions and 11 genes.

1. Acetate:CoA ligase (ADP-forming), EC 6.2.1.13
   ATP + CoA + Acetate → ADP + Orthophosphate + Acetyl-CoA  (cytosol)
   Genes: PBANKA_0611100

2. Acetate:CoA ligase (AMP-forming), EC 6.2.1.1
   ATP + CoA + Acetate + H+ → Diphosphate + AMP + Acetyl-CoA  (cytosol)
   Genes: PBANKA_1126500

3. ATP:acetate adenylyltransferase, EC 6.2.1.1
   ATP + Acetate + H+ → Diphosphate + Acetyl adenylate  (cytosol)
   Genes: PBANKA_1126500

4. acetyl adenylate:CoA acetyltransferase, EC 6.2.1.1
   CoA + Acetyl adenylate → AMP + Acetyl-CoA  (cytosol)
   Genes: PBANKA_1126500

5. (R)-S-Lactoylglutathione hydrolase, EC 3.1.2.6
   H2O + (R)-S-Lactoylglutathione → Glutathione + H+ + (R)-Lactate  (cytosol)
   Genes: PBANKA_1004000

6. (R)-S-Lactoylglutathione methylglyoxal-lyase (isomerizing), EC 4.4.1.5
   (R)-S-Lactoylglutathione ⇌ Glutathione + Methylglyoxal  (cytosol)
   Genes: PBANKA_0933900

7. (S)-Lactate:NAD+ oxidoreductase, EC 1.1.1.27
   NAD+ + (S)-Lactate ⇌ NADH + Pyruvate + H+  (cytosol)
   Genes: PBANKA_1340100

8. (S)-malate:NAD+ oxidoreductase, EC 1.1.1.37, 1.1.1.299
   NAD+ + (S)-Malate ⇌ NADH + Oxaloacetate + H+  (cytosol)
   Genes: PBANKA_1117700

9. ATP:oxaloacetate carboxy-lyase (transphosphorylating;phosphoenolpyruvate-forming), EC 4.1.1.49
   ATP + Oxaloacetate + H+ → ADP + CO2 + Phosphoenolpyruvate  (cytosol)
   Genes: PBANKA_1355900

10. phosphate:oxaloacetate carboxy-lyase (adding phosphate;phosphoenolpyruvate-forming);, EC 4.1.1.31
   Orthophosphate + Oxaloacetate + 2 H+ ⇌ H2O + CO2 + Phosphoenolpyruvate  (cytosol)
   Genes: PBANKA_1017900

11. (R)-S-Lactoylglutathione hydrolase, EC 3.1.2.6
   H2O + (R)-S-Lactoylglutathione → Glutathione + H+ + (R)-Lactate  (apicoplast)
   Genes: PBANKA_0604400

12. Acetyl phosphate phosphohydrolase, EC 3.6.1.7
   H2O + Acetyl phosphate → Acetate + 2 H+ + Orthophosphate  (endoplasmic Reticulum)
   Genes: PBANKA_0936100

13. (S)-malate hydro-lyase (fumarate-forming), EC 4.2.1.2
   (S)-Malate ⇌ H2O + Fumarate  (cytosol)
   Genes: PBANKA_0828100

Genes: PBANKA_0611100, PBANKA_1126500, PBANKA_1355900, PBANKA_1017900, PBANKA_1004000, PBANKA_1340100, PBANKA_1117700, PBANKA_0604400, PBANKA_0936100, PBANKA_0933900, PBANKA_0828100

Subsystem: Pyruvate metabolism